Pathway: Sulfur cycle - Halorubrum sp. BOL3-1
KEGG pathway halb01320
Organism: Halorubrum sp. BOL3-1 (Prokaryotes > Archaea > Methanobacteriota > Halorubrum)
Genes are placed on KEGG's reference pathway by orthology. The organism may not use every step.
Class: Pathway map

Sulfur is one of the six most common chemical elements CHNOPS that constitute living organisms. This map shows a biogeochemical cycle of sulfur compounds and how different microorganisms are responsible for chemical transformations under different environments including atmospheric, hydrospheric and lithospheric environments. Details of chemical reactions and responsible enzymes are shown in map00920 for Sulfur metabolism. Here chemical transformations are represented by KEGG modules, including sulfur reduction from elemental sulfur to hydrogen sulfide by sulfur-reducing bacteria and archaea, sulfide oxidation from hydrogen sulfide to elemental sulfur by sulfur-oxidizing phototrophs, sulfur oxidataion from thiosulfate to sulfate by sulfur-oxidizing chemotrophs, dissimilatory sulfate reduction by sulfate-reducing bacteria and archaea, and assimilatory sulfate reduction by both prokaryotes and eukaryotes excluding animals.

## Reactions
3'-Phosphoadenylyl sulfate => Sulfite. Thioredoxin + 3'-Phosphoadenylyl sulfate <=> Thioredoxin disulfide + Sulfite + Adenosine 3',5'-bisphosphate (R02021, EC 1.8.4.8). Catalysed by phosphoadenosine phosphosulfate reductase: EKH57_04915.
Hydrogen sulfide => L-Cysteine. O-Acetyl-L-serine + Hydrogen sulfide <=> L-Cysteine + Acetate (R00897, EC 2.5.1.47). Catalysed by cysteine synthase: EKH57_03150.

## Other genes on the map
EKH57_07005: DoxX family protein [K16937; EC 1.8.5.2]
